AGORA2 Acinetobacter baumannii NIPH 527: Thiamine metabolism
Organism: Acinetobacter baumannii NIPH 527
13 reactions and 14 genes.

reaction | equation | compartment | EC | gene rule | PMID
4-amino-5-hydroxymethyl-2-methylpyrimidine synthetase | 5-amino-1-(5-phospho-D-ribosyl)imidazole + H2O => 4-Amino-5-hydroxymethyl-2-methylpyrimidine + glycolaldehyde + 0.5 O2 + phosphate | cytosol | - | F921_RS22825 | -
hydroxymethylpyrimidine kinase (ATP) | 4-Amino-5-hydroxymethyl-2-methylpyrimidine + ATP => 4-Amino-2-methyl-5-phosphomethylpyrimidine + ADP + H+ | cytosol | 2.7.1.49 | F921_RS20270 | -
phosphomethylpyrimidine kinase | 4-Amino-2-methyl-5-phosphomethylpyrimidine + ATP => 2-Methyl-4-amino-5-hydroxymethylpyrimidine diphosphate + ADP | cytosol | 2.7.4.7 | 1217635.3.2944_18.peg | -
thiamine-phosphate diphosphorylase | 2-Methyl-4-amino-5-hydroxymethylpyrimidine diphosphate + 4-Methyl-5-(2-phosphoethyl)-thiazole + H+ => Diphosphate + Thiamin monophosphate | cytosol | 2.5.1.3 | F921_RS10920 | -
thiamine-phosphate kinase | ATP + Thiamin monophosphate => ADP + Thiamine diphosphate | cytosol | 2.7.4.16 | F921_RS05080 | -
Thiamine-phosphate diphosphorylase | 2-Methyl-4-amino-5-hydroxymethylpyrimidine diphosphate + 4-Methyl-5-[2-(phosphonooxy)ethyl]-1,3-thiazole-2-carboxylate + 2 H+ <=> CO2 + Diphosphate + Thiamin monophosphate | cytosol | - | 1217635.3.1014_5.peg | -
4-amino-2-methyl-5-phosphomethylpyrimidine synthetase | 5-amino-1-(5-phospho-D-ribosyl)imidazole + H2O + NAD+ => 4-Amino-2-methyl-5-phosphomethylpyrimidine + 2 Formate + 3 H+ + NADH | cytosol | - | - | -
4-amino-2-methyl-5-phosphomethylpyrimidine synthetase | 5-amino-1-(5-phospho-D-ribosyl)imidazole + S-Adenosyl-L-methionine => 4-Amino-2-methyl-5-phosphomethylpyrimidine + carbon monoxide + 5-Deoxyadenosine + Formate + 2 H+ + L-methionine | cytosol | - | 1217635.3.3443_16.peg | -
Glycine oxidase | Glycine + O2 => Hydrogen peroxide + Iminoglycine | cytosol | 1.4.3.19 | 1217635.3.2868.peg | -
Thiazole synthase | 1-deoxy-D-xylulose 5-phosphate + Iminoglycine + Thiocarboxy-[ThiS protein] <=> 2-[(2R,5Z)-2-Carboxy-4-methylthiazol-5(2H)-ylidene]ethyl phosphate + 2 H2O + H+ + [ThiS protein] | cytosol | - | 1217635.3.1282.peg | -
Glycine oxidase | Glycine + H2O + O2 => glyoxylate + Hydrogen peroxide + Ammonium | cytosol | 1.4.3.19, 1.4.3.3 | F921_RS19865 | -
hydroxyethylthiazole kinase | 4-Methyl-5-(2-hydroxyethyl)-thiazole + ATP => 4-Methyl-5-(2-phosphoethyl)-thiazole + ADP + H+ | cytosol | 2.7.1.50 | F921_RS13430 | -
thiazole phosphate synthesis | ATP + L-cysteine + 1-deoxy-D-xylulose 5-phosphate + L-tyrosine => 4-Hydroxy-benzyl alcohol + 4-Methyl-5-(2-phosphoethyl)-thiazole + L-alanine + AMP + CO2 + H2O + H+ + Diphosphate | cytosol | - | unknown genes and F921_RS12245 and F921_RS12240 and unknown gene and F921_RS16910 | -